A KEGG organism pathway
Organism: Shewanella halotolerans (Prokaryotes > Bacteria > other Gammaproteobacteria > Shewanella)
Projected from a reference pathway through KEGG orthologs, so not all of it need apply to this organism.
Only part of this genome's gene assignments is listed here.

Reaction sequence 1
1) Pyruvate => (S)-2-Acetolactate. (S)-2-Acetolactate + CO2 <=> 2 Pyruvate (R00226, EC 2.2.1.6). Catalysed by acetolactate synthase I/II/III large subunit: ilvG (K0H81_01500), K0H81_10915, K0H81_13395; acetolactate synthase I/III small subunit: ilvN (K0H81_10920); acetolactate synthase II small subunit: ilvM (K0H81_01505).
2) (S)-2-Acetolactate <=> 3-Hydroxy-3-methyl-2-oxobutanoic acid (R05071, EC 1.1.1.86). Catalysed by ketol-acid reductoisomerase: ilvC (K0H81_01495).
3) 3-Hydroxy-3-methyl-2-oxobutanoic acid => (R)-2,3-Dihydroxy-3-methylbutanoate. (R)-2,3-Dihydroxy-3-methylbutanoate + NADP+ <=> 3-Hydroxy-3-methyl-2-oxobutanoic acid + NADPH + H+ (R04440, EC 1.1.1.86). Catalysed by ketol-acid reductoisomerase: ilvC.
Alternative to steps 2-3: (S)-2-Acetolactate => (R)-2,3-Dihydroxy-3-methylbutanoate. (R)-2,3-Dihydroxy-3-methylbutanoate + NADP+ <=> (S)-2-Acetolactate + NADPH + H+ (R04439, EC 1.1.1.86). Catalysed by ketol-acid reductoisomerase: ilvC.
4) (R)-2,3-Dihydroxy-3-methylbutanoate => 3-Methyl-2-oxobutanoic acid. (R)-2,3-Dihydroxy-3-methylbutanoate <=> 3-Methyl-2-oxobutanoic acid + H2O (R04441, EC 4.2.1.9). Catalysed by dihydroxy-acid dehydratase: ilvD (K0H81_01515).
5) 3-Methyl-2-oxobutanoic acid <=> L-Valine. L-Valine + 2-Oxoglutarate <=> 3-Methyl-2-oxobutanoic acid + L-Glutamate (R01214, EC 2.6.1.42). Catalysed by branched-chain amino acid aminotransferase: K0H81_01445, K0H81_01510.
6) New starting compound: 2-Oxobutanoate => (S)-2-Aceto-2-hydroxybutanoate. Pyruvate + 2-Oxobutanoate <=> (S)-2-Aceto-2-hydroxybutanoate + CO2 (R08648, EC 2.2.1.6). Catalysed by acetolactate synthase I/II/III large subunit: ilvG, K0H81_10915, K0H81_13395; acetolactate synthase I/III small subunit: ilvN; acetolactate synthase II small subunit: ilvM.
7) (S)-2-Aceto-2-hydroxybutanoate <=> (R)-3-Hydroxy-3-methyl-2-oxopentanoate (R05069, EC 1.1.1.86). Catalysed by ketol-acid reductoisomerase: ilvC.
8) (R)-3-Hydroxy-3-methyl-2-oxopentanoate => (R)-2,3-Dihydroxy-3-methylpentanoate. (R)-2,3-Dihydroxy-3-methylpentanoate + NADP+ <=> (R)-3-Hydroxy-3-methyl-2-oxopentanoate + NADPH + H+ (R05068, EC 1.1.1.86). Catalysed by ketol-acid reductoisomerase: ilvC.
9) (R)-2,3-Dihydroxy-3-methylpentanoate => (S)-3-Methyl-2-oxopentanoic acid. (R)-2,3-Dihydroxy-3-methylpentanoate <=> (S)-3-Methyl-2-oxopentanoic acid + H2O (R05070, EC 4.2.1.9). Catalysed by dihydroxy-acid dehydratase: ilvD.
10) (S)-3-Methyl-2-oxopentanoic acid <=> L-Isoleucine. L-Isoleucine + 2-Oxoglutarate <=> (S)-3-Methyl-2-oxopentanoic acid + L-Glutamate (R02199, EC 2.6.1.42). Catalysed by branched-chain amino acid aminotransferase: K0H81_01445, K0H81_01510.

Reaction sequence 2
1) Oxaloacetate + Acetyl-CoA => Citrate. Citrate + CoA <=> Acetyl-CoA + H2O + Oxaloacetate (R00351, EC 2.3.3.1, 2.3.3.5). Catalysed by citrate synthase: K0H81_11595; 2-methylcitrate synthase: prpC (K0H81_10660).
2) Citrate => Isocitrate. Citrate <=> cis-Aconitate + H2O (R01325, EC 4.2.1.3). Catalysed by aconitate hydratase 2 / 2-methylisocitrate dehydratase: acnB (K0H81_17820). Then: Isocitrate <=> cis-Aconitate + H2O (R01900, EC 4.2.1.3). Catalysed by aconitate hydratase 2 / 2-methylisocitrate dehydratase: acnB. Alternatively: Citrate <=> Isocitrate (R01324, EC 4.2.1.3). Catalysed by aconitate hydratase 2 / 2-methylisocitrate dehydratase: acnB.
3) Isocitrate => 2-Oxoglutarate. Isocitrate + NADP+ <=> Oxalosuccinate + NADPH + H+ (R01899, EC 1.1.1.42). Catalysed by isocitrate dehydrogenase: K0H81_12035. Then: Oxalosuccinate <=> 2-Oxoglutarate + CO2 (R00268, EC 1.1.1.42). Catalysed by isocitrate dehydrogenase: K0H81_12035. Alternatively: Isocitrate + NADP+ <=> 2-Oxoglutarate + CO2 + NADPH + H+ (R00267, EC 1.1.1.42). Catalysed by isocitrate dehydrogenase: K0H81_12035. Alternatively: Isocitrate + NAD+ <=> 2-Oxoglutarate + CO2 + NADH + H+ (R00709, EC 1.1.1.41). Catalysed by isocitrate dehydrogenase (NAD+): K0H81_05885.

Reaction sequence 3
1) L-Glutamate => N-Acetyl-L-glutamate. Acetyl-CoA + L-Glutamate <=> CoA + N-Acetyl-L-glutamate (R00259, EC 2.3.1.1). Catalysed by amino-acid N-acetyltransferase: argA (K0H81_18135).
2) N-Acetyl-L-glutamate => N-Acetyl-L-glutamate 5-phosphate. ATP + N-Acetyl-L-glutamate <=> ADP + N-Acetyl-L-glutamate 5-phosphate (R02649, EC 2.7.2.8). Catalysed by acetylglutamate kinase: argB (K0H81_01070).
3) N-Acetyl-L-glutamate 5-phosphate => N-Acetyl-L-glutamate 5-semialdehyde. N-Acetyl-L-glutamate 5-semialdehyde + Orthophosphate + NADP+ <=> N-Acetyl-L-glutamate 5-phosphate + NADPH + H+ (R03443, EC 1.2.1.38). Catalysed by N-acetyl-gamma-glutamyl-phosphate reductase: argC (K0H81_01065).
4) N-Acetyl-L-glutamate 5-semialdehyde => N-Acetylornithine. N-Acetylornithine + 2-Oxoglutarate <=> N-Acetyl-L-glutamate 5-semialdehyde + L-Glutamate (R02283, EC 2.6.1.11). Catalysed by acetylornithine/N-succinyldiaminopimelate aminotransferase: K0H81_03015.
5) N-Acetylornithine => L-Ornithine. N-Acetylornithine + H2O <=> Acetate + L-Ornithine (R00669, EC 3.5.1.16). Catalysed by acetylornithine deacetylase: argE (K0H81_01060).

Reaction sequence 4
1) 3-Methyl-2-oxobutanoic acid + Acetyl-CoA => alpha-Isopropylmalate. alpha-Isopropylmalate + CoA <=> Acetyl-CoA + 3-Methyl-2-oxobutanoic acid + H2O (R01213, EC 2.3.3.13). Catalysed by 2-isopropylmalate synthase: leuA (K0H81_18105).
2) alpha-Isopropylmalate => (2R,3S)-3-Isopropylmalate. alpha-Isopropylmalate <=> 2-Isopropylmaleate + H2O (R03968, EC 4.2.1.33). Catalysed by 3-isopropylmalate/(R)-2-methylmalate dehydratase large subunit: leuC (K0H81_18095); 3-isopropylmalate/(R)-2-methylmalate dehydratase small subunit: leuD (K0H81_18090). Then: (2R,3S)-3-Isopropylmalate <=> 2-Isopropylmaleate + H2O (R04001, EC 4.2.1.33). Catalysed by 3-isopropylmalate/(R)-2-methylmalate dehydratase large subunit: leuC; 3-isopropylmalate/(R)-2-methylmalate dehydratase small subunit: leuD.
3) (2R,3S)-3-Isopropylmalate => 4-Methyl-2-oxopentanoate. (2R,3S)-3-Isopropylmalate + NAD+ <=> (2S)-2-Isopropyl-3-oxosuccinate + NADH + H+ (R04426, EC 1.1.1.85). Catalysed by 3-isopropylmalate dehydrogenase: leuB (K0H81_18100). Then: 4-Methyl-2-oxopentanoate + CO2 <=> (2S)-2-Isopropyl-3-oxosuccinate (R01652). Non-enzymatic.

Reaction sequence 5 (genes listed for only part of it)
1) Pyruvate => (R)-2-Methylmalate. Reaction R07399.
2) (R)-2-Methylmalate => 2-Methylmaleate. (R)-2-Methylmalate <=> 2-Methylmaleate + H2O (R03896, EC 4.2.1.35). Catalysed by 3-isopropylmalate/(R)-2-methylmalate dehydratase large subunit: leuC; 3-isopropylmalate/(R)-2-methylmalate dehydratase small subunit: leuD.
3) 2-Methylmaleate => D-erythro-3-Methylmalate. 2-Methylmaleate + H2O <=> D-erythro-3-Methylmalate (R03898, EC 4.2.1.35). Catalysed by 3-isopropylmalate/(R)-2-methylmalate dehydratase large subunit: leuC; 3-isopropylmalate/(R)-2-methylmalate dehydratase small subunit: leuD.
4) D-erythro-3-Methylmalate => 2-Oxobutanoate. 2-Oxobutanoate + CO2 + NADH + H+ <=> D-erythro-3-Methylmalate + NAD+ (R00994, EC 1.1.1.85). Catalysed by 3-isopropylmalate dehydrogenase: leuB.

Further reactions
L-Aspartate => 4-Phospho-L-aspartate. ATP + L-Aspartate <=> ADP + 4-Phospho-L-aspartate (R00480, EC 2.7.2.4). Catalysed by aspartate kinase: lysC (K0H81_16175).
4-Phospho-L-aspartate => L-Aspartate 4-semialdehyde. L-Aspartate 4-semialdehyde + Orthophosphate + NADP+ <=> 4-Phospho-L-aspartate + NADPH + H+ (R02291, EC 1.2.1.11). Catalysed by aspartate-semialdehyde dehydrogenase: K0H81_08145.
2-Oxoglutarate <=> L-Glutamate. L-Alanine + 2-Oxoglutarate <=> Pyruvate + L-Glutamate (R00258, EC 2.6.1.2). Catalysed by alanine-synthesizing transaminase: K0H81_10165.
Links 2-Oxoglutarate + L-Phenylalanine and L-Glutamate + Phenylpyruvate. L-Phenylalanine + 2-Oxoglutarate <=> Phenylpyruvate + L-Glutamate (R00694, EC 2.6.1.1). Catalysed by aspartate aminotransferase: K0H81_09975.
Links 2-Oxoglutarate + L-Tyrosine and L-Glutamate + 3-(4-Hydroxyphenyl)pyruvate. L-Tyrosine + 2-Oxoglutarate <=> 3-(4-Hydroxyphenyl)pyruvate + L-Glutamate (R00734, EC 2.6.1.1). Catalysed by aspartate aminotransferase: K0H81_09975.
2-Oxoglutarate => Succinyl-CoA. 2-Oxoglutarate + CoA + NAD+ <=> Succinyl-CoA + CO2 + NADH + H+ (R08549, EC 1.2.1.105). Catalysed by 2-oxoglutarate dehydrogenase E1 component: sucA (K0H81_11570); dihydrolipoyl dehydrogenase: lpdA (K0H81_17845); 2-oxoglutarate dehydrogenase E2 component (dihydrolipoamide succinyltransferase): odhB (K0H81_11565).
2-Oxoadipate => Glutaryl-CoA. 2-Oxoadipate + CoA + NAD+ <=> Glutaryl-CoA + CO2 + NADH + H+ (R01933, EC 1.2.1.-). Catalysed by dihydrolipoyl dehydrogenase: lpdA; 2-oxoglutarate dehydrogenase E2 component (dihydrolipoamide succinyltransferase): odhB.
Pyruvate => Acetyl-CoA. Pyruvate + CoA + NAD+ <=> Acetyl-CoA + CO2 + NADH + H+ (R00209, EC 1.2.1.104). Catalysed by pyruvate dehydrogenase E1 component: aceE (K0H81_17855); dihydrolipoyl dehydrogenase: lpdA; pyruvate dehydrogenase E2 component (dihydrolipoyllysine-residue acetyltransferase): aceF (K0H81_17850).
3-Methyl-2-oxobutanoic acid => 2-Methylpropanoyl-CoA. 3-Methyl-2-oxobutanoic acid + CoA + NAD+ <=> 2-Methylpropanoyl-CoA + CO2 + NADH + H+ (R01210, EC 1.2.1.25). Catalysed by 2-oxoisovalerate dehydrogenase E1 component subunit alpha: K0H81_10110; 2-oxoisovalerate dehydrogenase E1 component subunit beta: K0H81_10105; dihydrolipoyl dehydrogenase: lpdA; 2-oxoisovalerate dehydrogenase E2 component (dihydrolipoyl transacylase): K0H81_10100; 2-oxoisovalerate dehydrogenase E1 component: K0H81_15565.
2-Oxobutanoate <=> (S)-2-Aminobutanoate. (S)-2-Aminobutanoate + 2-Oxoglutarate <=> 2-Oxobutanoate + L-Glutamate (R10991, EC 2.6.1.42). Catalysed by branched-chain amino acid aminotransferase: K0H81_01445, K0H81_01510.
(S)-3-Methyl-2-oxopentanoic acid => (S)-2-Methylbutanoyl-CoA. (S)-3-Methyl-2-oxopentanoic acid + CoA + NAD+ <=> (S)-2-Methylbutanoyl-CoA + CO2 + NADH + H+ (R03171, EC 1.2.1.25). Catalysed by 2-oxoisovalerate dehydrogenase E1 component subunit alpha: K0H81_10110; 2-oxoisovalerate dehydrogenase E1 component subunit beta: K0H81_10105; dihydrolipoyl dehydrogenase: lpdA; 2-oxoisovalerate dehydrogenase E2 component (dihydrolipoyl transacylase): K0H81_10100; 2-oxoisovalerate dehydrogenase E1 component: K0H81_15565.
Oxaloacetate <=> L-Aspartate. L-Aspartate + 2-Oxoglutarate <=> Oxaloacetate + L-Glutamate (R00355, EC 2.6.1.1). Catalysed by aspartate aminotransferase: K0H81_09975.
alpha-Isopropylmalate => (2R,3S)-3-Isopropylmalate. (2R,3S)-3-Isopropylmalate <=> alpha-Isopropylmalate (R10170, EC 4.2.1.33). Catalysed by 3-isopropylmalate/(R)-2-methylmalate dehydratase large subunit: leuC; 3-isopropylmalate/(R)-2-methylmalate dehydratase small subunit: leuD.
(2R,3S)-3-Isopropylmalate => 4-Methyl-2-oxopentanoate. (2R,3S)-3-Isopropylmalate + NAD+ <=> 4-Methyl-2-oxopentanoate + CO2 + NADH + H+ (R10052, EC 1.1.1.85). Catalysed by 3-isopropylmalate dehydrogenase: leuB.
4-Methyl-2-oxopentanoate <=> L-Leucine. L-Leucine + 2-Oxoglutarate <=> 4-Methyl-2-oxopentanoate + L-Glutamate (R01090, EC 2.6.1.42). Catalysed by branched-chain amino acid aminotransferase: K0H81_01445, K0H81_01510.
4-Methyl-2-oxopentanoate => 3-Methylbutanoyl-CoA. 4-Methyl-2-oxopentanoate + CoA + NAD+ <=> 3-Methylbutanoyl-CoA + CO2 + NADH + H+ (R01651, EC 1.2.1.25). Catalysed by 2-oxoisovalerate dehydrogenase E1 component subunit alpha: K0H81_10110; 2-oxoisovalerate dehydrogenase E1 component subunit beta: K0H81_10105; dihydrolipoyl dehydrogenase: lpdA; 2-oxoisovalerate dehydrogenase E2 component (dihydrolipoyl transacylase): K0H81_10100; 2-oxoisovalerate dehydrogenase E1 component: K0H81_15565.
L-Alanine <=> Pyruvate. L-Alanine + Glyoxylate <=> Pyruvate + Glycine (R00369, EC 2.6.1.44). Catalysed by alanine-glyoxylate transaminase / serine-glyoxylate transaminase / serine-pyruvate transaminase: K0H81_01525.
2-(2'-Methylthio)ethylmalic acid <=> 3-(2'-Methylthio)ethylmalic acid (R08620, EC 4.2.1.170). Catalysed by 3-isopropylmalate/(R)-2-methylmalate dehydratase large subunit: leuC.
Links 2-Oxo-5-methylthiopentanoic acid and Homomethionine. 2-Oxo-5-methylthiopentanoic acid + L-Amino acid <=> Homomethionine + 2-Oxo acid (R08622, EC 2.6.1.-). Catalysed by branched-chain amino acid aminotransferase: K0H81_01445, K0H81_01510.
2-(3'-Methylthio)propylmalic acid <=> 3-(3'-Methylthio)propylmalic acid (R08624, EC 4.2.1.170). Catalysed by 3-isopropylmalate/(R)-2-methylmalate dehydratase large subunit: leuC.
Links 2-Oxo-6-methylthiohexanoic acid and Dihomomethionine. 2-Oxo-6-methylthiohexanoic acid + L-Amino acid <=> Dihomomethionine + 2-Oxo acid (R08626, EC 2.6.1.-). Catalysed by branched-chain amino acid aminotransferase: K0H81_01445, K0H81_01510.
2-(4'-Methylthio)butylmalic acid <=> 3-(4'-Methylthio)butylmalic acid (R08628, EC 4.2.1.170). Catalysed by 3-isopropylmalate/(R)-2-methylmalate dehydratase large subunit: leuC.
2-(5'-Methylthio)pentylmalic acid <=> 3-(5'-Methylthio)pentylmalic acid (R08634, EC 4.2.1.170). Catalysed by 3-isopropylmalate/(R)-2-methylmalate dehydratase large subunit: leuC.
2-(6'-Methylthio)hexylmalic acid <=> 3-(6'-Methylthio)hexylmalic acid (R08641, EC 4.2.1.170). Catalysed by 3-isopropylmalate/(R)-2-methylmalate dehydratase large subunit: leuC.
2-(7'-Methylthio)heptylmalic acid <=> 3-(7'-Methylthio)heptylmalic acid (R08645, EC 4.2.1.170). Catalysed by 3-isopropylmalate/(R)-2-methylmalate dehydratase large subunit: leuC.

Name of this pathway: 2-Oxocarboxylic acid metabolism - Shewanella halotolerans
KEGG pathway shao01210
Class: Pathway map

2-Oxocarboxylic acids, also called 2-oxo acids and alpha-keto acids, are the most elementary set of metabolites that includes pyruvate (2-oxopropanoate), 2-oxobutanoate, oxaloacetate (2-oxosuccinate) and 2-oxoglutarate. This diagram illustrates the architecture of chain extension and modification reaction modules for 2-oxocarboxylic acids. The chain extension module RM001 is a tricarboxylic pathway where acetyl-CoA derived carbon is used to extend the chain length by one. The chain modification modules RM002 (including RM032) and RM033, together with a reductive amination step (RC00006 or RC00036), generate basic and branched-chain amino acids, respectively. The modification module RM030 is used in the biosynthesis of glucosinolates, a class of plant secondary metabolites, for conversion to oxime followed by addition of thio-glucose moiety. Furthermore, the chain extension from 2-oxoadipate to 2-oxosuberate is followed by coenzyme B biosynthesis in methonogenic archaea.

Modules complete in this genome
Valine/isoleucine biosynthesis, pyruvate => valine / 2-oxobutanoate => isoleucine (M00019)
Ornithine biosynthesis, glutamate => ornithine (M00028)
Citrate cycle, first carbon oxidation, oxaloacetate => 2-oxoglutarate (M00010)
Citrate cycle, second carbon oxidation, 2-oxoglutarate => oxaloacetate (M00011)
Leucine biosynthesis, 2-oxoisovalerate => 2-oxoisocaproate (M00432)
Pyruvate oxidation, pyruvate => acetyl-CoA (M00307)
